Lactobacillus salivarius strain LMG 14476 (Tjmoutinho/Lactobacillus): Purine metabolism
Organism: Ligilactobacillus salivarius
44 reactions and 34 genes.
The model file names no subsystems; reactions are grouped by the subsystem or pathway that their identifiers have in BiGG, VMH, KEGG or MetaCyc, so a group may be only a fragment of its pathway.

reaction | equation | compartment | EC | gene rule | PMID
rxn00062_c: ATP phosphohydrolase (protein-secreting) | H2O + ATP -> ADP + Phosphate + H+ | cytosol | 3.6.1.15, 3.6.1.3, 3.6.1.5 | 1624__SBML_DOT0SBML_DOT__peg_._1527 or 1624__SBML_DOT0SBML_DOT__peg_._271 | -
rxn00242_c: guanosine-3',5'-bis(diphosphate) 3'-diphosphohydrolase | H2O + Guanosine 3',5'-bis(diphosphate) -> PPi + GDP | cytosol | 3.1.7.2 | 1624__SBML_DOT0SBML_DOT__peg_._811 | -
rxn00097_c: ATP:AMP phosphotransferase | ATP + AMP + H+ <-> 2 ADP | cytosol | 2.7.4.3 | 1624__SBML_DOT0SBML_DOT__peg_._1543 | -
rxn05234_c: 2'-Deoxyguanosine 5'-triphosphate:oxydized-thioredoxin 2'-oxidoreductase | GTP + trdrd -> H2O + dGTP + trdox | cytosol | 1.17.4.2 | 1624__SBML_DOT0SBML_DOT__peg_._1435 | -
rxn01353_c: ATP:dGDP phosphotransferase | ATP + dGDP <-> ADP + dGTP | cytosol | 2.7.4.6 | 1624__SBML_DOT0SBML_DOT__peg_._2116 | -
rxn01444_c: ATP:deoxyguanosine 5'-phosphotransferase | ATP + Deoxyguanosine <-> ADP + H+ + dGMP | cytosol | 2.7.1.113 | ((1624__SBML_DOT0SBML_DOT__peg_._1798 or 1624__SBML_DOT0SBML_DOT__peg_._559) and (1624__SBML_DOT0SBML_DOT__peg_._1798 or 1624__SBML_DOT0SBML_DOT__peg_._559)) or (1624__SBML_DOT0SBML_DOT__peg_._1798 or 1624__SBML_DOT0SBML_DOT__peg_._559) | -
rxn01509_c: ATP:(d)GMP phosphotransferase | ATP + H+ + dGMP <-> ADP + dGDP | cytosol | 2.7.4.12, 2.7.4.8 | 1624__SBML_DOT0SBML_DOT__peg_._649 or 1624__SBML_DOT0SBML_DOT__peg_._649 | -
rxn00927_c: Adenosine ribohydrolase | H2O + Adenosine <-> D-Ribose + Adenine | cytosol | 3.2.2.1, 3.2.2.7, 3.2.2.8 | 1624__SBML_DOT0SBML_DOT__peg_._807 | -
rxn01545_c: Xanthosine ribohydrolase | H2O + Xanthosine <-> D-Ribose + XAN | cytosol | 3.2.2.1, 3.2.2.8 | 1624__SBML_DOT0SBML_DOT__peg_._807 | -
rxn01299_c: Inosine ribohydrolase | H2O + Inosine <-> D-Ribose + HYXN | cytosol | 3.2.2.1, 3.2.2.2, 3.2.2.8 | 1624__SBML_DOT0SBML_DOT__peg_._807 | -
rxn01226_c: Guanosine ribohydrolase | H2O + Guanosine <-> D-Ribose + Guanine | cytosol | 3.2.2.1, 3.2.2.8 | 1624__SBML_DOT0SBML_DOT__peg_._807 | -
rxn00915_c: GMP:diphosphate 5-phospho-alpha-D-ribosyltransferase | PRPP + Guanine -> PPi + H+ + GMP | cytosol | 2.4.2.22, 2.4.2.7, 2.4.2.8 | 1624__SBML_DOT0SBML_DOT__peg_._1501 | -
rxn00837_c: inosine-5'-phosphate:NADP+ oxidoreductase (aminating) | NADPH + 2 H+ + GMP -> NADP + NH3 + IMP | cytosol | 1.6.6.8, 1.7.1.7 | 1624__SBML_DOT0SBML_DOT__peg_._1245 | -
rxn00838_c: IMP:L-aspartate ligase (GDP-forming) | GTP + L-Aspartate + IMP -> Phosphate + GDP + 2 H+ + Adenylosuccinate | cytosol | 6.3.4.4 | 1624__SBML_DOT0SBML_DOT__peg_._10 | -
rxn00800_c: N6-(1,2-dicarboxyethyl)AMP AMP-lyase (fumarate-forming) | Adenylosuccinate <-> AMP + Fumarate | cytosol | 4.3.2.2 | 1624__SBML_DOT0SBML_DOT__peg_._562 or 1624__SBML_DOT0SBML_DOT__peg_._562 | -
rxn03136_c: 1-(5'-Phosphoribosyl)-5-amino-4-(N-succinocarboxamide)-imidazole AMP-lyase | SAICAR <-> H+ + Fumarate + AICAR | cytosol | 4.3.2.2 | 1624__SBML_DOT0SBML_DOT__peg_._562 or 1624__SBML_DOT0SBML_DOT__peg_._562 | -
rxn03137_c: 10-Formyltetrahydrofolate:5'-phosphoribosyl-5-amino-4-imidazolecarboxamide formyltransferase | 10-Formyltetrahydrofolate + AICAR <-> Tetrahydrofolate + FAICAR | cytosol | 2.1.2.3 | 1624__SBML_DOT0SBML_DOT__peg_._710 and 1624__SBML_DOT0SBML_DOT__peg_._710 | -
rxn03004_c: 10-Formyltetrahydrofolate:5'-phosphoribosylglycinamide formyltransferase | 10-Formyltetrahydrofolate + GAR <-> H+ + Tetrahydrofolate + N-Formyl-GAR | cytosol | 2.1.2.2 | 1624__SBML_DOT0SBML_DOT__peg_._709 or 1624__SBML_DOT0SBML_DOT__peg_._709 | -
rxn03084_c: 5'-Phosphoribosylformylglycinamide:L-glutamine amido-ligase (ADP-forming) | H2O + ATP + L-Glutamine + N-Formyl-GAR -> ADP + Phosphate + L-Glutamate + H+ + 5'-Phosphoribosylformylglycinamidine | cytosol | 6.3.5.3 | 1624__SBML_DOT0SBML_DOT__peg_._704 and 1624__SBML_DOT0SBML_DOT__peg_._705 and 1624__SBML_DOT0SBML_DOT__peg_._706 | -
rxn02937_c: 2-(Formamido)-N1-(5-phosphoribosyl)acetamidine cyclo-ligase (ADP-forming) | ATP + 5'-Phosphoribosylformylglycinamidine <-> ADP + Phosphate + H+ + AIR | cytosol | 6.3.3.1 | 1624__SBML_DOT0SBML_DOT__peg_._708 or 1624__SBML_DOT0SBML_DOT__peg_._708 | -
rxn00832_c: IMP 1,2-hydrolase (decyclizing) | H2O + IMP <-> FAICAR | cytosol | 2.1.2.3, 3.5.4.10 | 1624__SBML_DOT0SBML_DOT__peg_._710 and 1624__SBML_DOT0SBML_DOT__peg_._710 | -
rxn00834_c: IMP:NAD+ oxidoreductase | H2O + NAD + IMP <-> NADH + H+ + XMP | cytosol | 1.1.1.205 | 1624__SBML_DOT0SBML_DOT__peg_._1581 | -
rxn00917_c: Xanthosine-5'-phosphate:L-glutamine amido-ligase (AMP-forming) | H2O + ATP + L-Glutamine + XMP -> PPi + AMP + L-Glutamate + 3 H+ + GMP | cytosol | 6.3.5.2 | - | -
rxn00239_c: ATP:GMP phosphotransferase | ATP + H+ + GMP <-> ADP + GDP | cytosol | 2.7.4.8 | 1624__SBML_DOT0SBML_DOT__peg_._649 or 1624__SBML_DOT0SBML_DOT__peg_._649 | -
rxn00836_c: IMP:diphosphate phospho-D-ribosyltransferase | PRPP + HYXN -> PPi + H+ + IMP | cytosol | 2.4.2.8 | 1624__SBML_DOT0SBML_DOT__peg_._1501 | -
rxn01544_c: XMP:pyrophosphate phosphoribosyltransferase | PRPP + XAN -> PPi + H+ + XMP | cytosol | 2.4.2.22, 2.4.2.8 | 1624__SBML_DOT0SBML_DOT__peg_._1501 or 1624__SBML_DOT0SBML_DOT__peg_._1387 | -
rxn00926_c: Adenine aminohydrolase | H2O + H+ + Adenine -> NH3 + HYXN | cytosol | 3.5.4.2 | 1624__SBML_DOT0SBML_DOT__peg_._1054 | -
rxn00139_c: AMP:diphosphate phospho-D-ribosyltransferase | PRPP + Adenine -> PPi + AMP + H+ | cytosol | 2.4.2.7, 2.4.2.8 | 1624__SBML_DOT0SBML_DOT__peg_._1194 | -
rxn00790_c: 5-phosphoribosylamine:diphosphate phospho-alpha-D-ribosyltransferase (glutamate-amidating) | H2O + L-Glutamine + PRPP -> PPi + L-Glutamate + H+ + 5-Phosphoribosylamine | cytosol | 2.4.2.14 | 1624__SBML_DOT0SBML_DOT__peg_._707 | -
rxn02895_c: 5-Phospho-D-ribosylamine:glycine ligase (ADP-forming) | ATP + Glycine + 5-Phosphoribosylamine -> ADP + Phosphate + H+ + GAR | cytosol | 6.3.4.13 | 1624__SBML_DOT0SBML_DOT__peg_._711 | -
rxn00237_c: ATP:GDP phosphotransferase | ATP + GDP <-> ADP + GTP | cytosol | 2.7.4.6 | 1624__SBML_DOT0SBML_DOT__peg_._2116 | -
rxn03147_c: 1-(5-Phosphoribosyl)-5-amino-4-carboxyimidazole:L-aspartate ligase (ADP-forming) | ATP + L-Aspartate + 5'-Phosphoribosyl-4-carboxy-5-aminoimidazole -> ADP + Phosphate + H+ + SAICAR | cytosol | 6.3.2.6 | 1624__SBML_DOT0SBML_DOT__peg_._703 or 1624__SBML_DOT0SBML_DOT__peg_._708 | -
rxn00515_c: ATP:IDP phosphotransferase | ATP + IDP <-> ADP + ITP | cytosol | 2.7.4.6 | 1624__SBML_DOT0SBML_DOT__peg_._2116 | -
rxn00775_c: ADPribose ribophosphohydrolase | H2O + ADPribose -> AMP + 2 H+ + ribose-5-phosphate | cytosol | 3.6.1.-, 3.6.1.13, 3.6.1.21 | 1624__SBML_DOT0SBML_DOT__peg_._853 | -
rxn01508_c: ATP:deoxyadenosine 5'-phosphotransferase | ATP + Deoxyadenosine <-> ADP + H+ + dAMP | cytosol | 2.7.1.76 | (1624__SBML_DOT0SBML_DOT__peg_._1798 or 1624__SBML_DOT0SBML_DOT__peg_._559) and (1624__SBML_DOT0SBML_DOT__peg_._1798 or 1624__SBML_DOT0SBML_DOT__peg_._559) | -
rxn01127_c: ATP:dAMP phosphotransferase | ATP + H+ + dAMP <-> ADP + dADP | cytosol | 2.7.4.11, 2.7.4.3 | 1624__SBML_DOT0SBML_DOT__peg_._1543 | -
rxn00839_c: ATP:dADP phosphotransferase | ATP + dADP <-> ADP + dATP | cytosol | 2.7.4.6 | 1624__SBML_DOT0SBML_DOT__peg_._2116 | -
rxn05231_c: 2'-Deoxyadenosine 5'-diphosphate:oxidized-thioredoxin 2'-oxidoreductase | ADP + trdrd -> H2O + dADP + trdox | cytosol | 1.17.4.1 | 1624__SBML_DOT0SBML_DOT__peg_._1320 and 1624__SBML_DOT0SBML_DOT__peg_._1321 and 1624__SBML_DOT0SBML_DOT__peg_._1322 | -
rxn00303_c: ATP:GTP 3'-diphosphotransferase | ATP + GTP <-> AMP + 2 H+ + Guanosine 5'-triphosphate,3'-diphosphate | cytosol | 2.7.6.5 | 1624__SBML_DOT0SBML_DOT__peg_._811 or 1624__SBML_DOT0SBML_DOT__peg_._1383 | -
rxn00134_c: ATP:adenosine 5'-phosphotransferase | ATP + Adenosine <-> ADP + AMP + H+ | cytosol | 2.7.1.20, 2.7.1.74 | 1624__SBML_DOT0SBML_DOT__peg_._535 | -
rxn05233_c: 2'-Deoxyguanosine 5'-diphosphate:oxidized-thioredoxin 2'-oxidoreductase | GDP + trdrd -> H2O + dGDP + trdox | cytosol | 1.17.4.1 | 1624__SBML_DOT0SBML_DOT__peg_._1320 and 1624__SBML_DOT0SBML_DOT__peg_._1321 and 1624__SBML_DOT0SBML_DOT__peg_._1322 | -
rxn04453_c: 5-Hydroxyisourate amidohydrolase | H2O + 5-Hydroxyisourate -> H+ + 5-Hydroxy-2-oxo-4-ureido-2,5-dihydro-1H-imidazole-5-carboxylate | cytosol | 3.5.2.17 | 1624__SBML_DOT0SBML_DOT__peg_._218 | -
rxn04457_c: rxn04457 | 5-Hydroxy-2-oxo-4-ureido-2,5-dihydro-1H-imidazole-5-carboxylate -> CO2 + (R)-Allantoin | cytosol | - | - | -
rxn05232_c: 2'-Deoxyadenosine 5'-triphosphate:oxydized-thioredoxin 2'-oxidoreductase | ATP + trdrd -> H2O + dATP + trdox | cytosol | 1.17.4.2 | 1624__SBML_DOT0SBML_DOT__peg_._1435 | -

Genes: 1624__SBML_DOT0SBML_DOT__peg_._1501, 1624__SBML_DOT0SBML_DOT__peg_._1527, 1624__SBML_DOT0SBML_DOT__peg_._271, 1624__SBML_DOT0SBML_DOT__peg_._562, 1624__SBML_DOT0SBML_DOT__peg_._811, 1624__SBML_DOT0SBML_DOT__peg_._1245, 1624__SBML_DOT0SBML_DOT__peg_._1543, 1624__SBML_DOT0SBML_DOT__peg_._1054, 1624__SBML_DOT0SBML_DOT__peg_._1435, 1624__SBML_DOT0SBML_DOT__peg_._1798, 1624__SBML_DOT0SBML_DOT__peg_._559, 1624__SBML_DOT0SBML_DOT__peg_._807, 1624__SBML_DOT0SBML_DOT__peg_._1194, 1624__SBML_DOT0SBML_DOT__peg_._707, 1624__SBML_DOT0SBML_DOT__peg_._2116, 1624__SBML_DOT0SBML_DOT__peg_._10, 1624__SBML_DOT0SBML_DOT__peg_._649, 1624__SBML_DOT0SBML_DOT__peg_._703, 1624__SBML_DOT0SBML_DOT__peg_._708, 1624__SBML_DOT0SBML_DOT__peg_._1387, 1624__SBML_DOT0SBML_DOT__peg_._710, 1624__SBML_DOT0SBML_DOT__peg_._853, 1624__SBML_DOT0SBML_DOT__peg_._711, 1624__SBML_DOT0SBML_DOT__peg_._1320, 1624__SBML_DOT0SBML_DOT__peg_._1321, 1624__SBML_DOT0SBML_DOT__peg_._1322, 1624__SBML_DOT0SBML_DOT__peg_._1383, 1624__SBML_DOT0SBML_DOT__peg_._1581, 1624__SBML_DOT0SBML_DOT__peg_._704, 1624__SBML_DOT0SBML_DOT__peg_._705, 1624__SBML_DOT0SBML_DOT__peg_._706, 1624__SBML_DOT0SBML_DOT__peg_._535, 1624__SBML_DOT0SBML_DOT__peg_._218, 1624__SBML_DOT0SBML_DOT__peg_._709